One subsystem of AGORA2 Streptococcus mutans TCI 278, a genome-scale metabolic model of Streptococcus mutans TCI 278, version 2.01: 27 reactions and 17 genes.

1. alcophosphamide:NAD+ oxidoreductase
   Aldophosphamide + H+ + NADH ⇌ Alcophosphamide + NAD+  (cytosol)
   Genes: KC5_RS0100620 or KC5_RS0108125

2. 2-carboxybenzaldehyde dehydrogenase
   H2O + NAD+ + o-Formylbenzoic acid ⇌ 2 H+ + NADH + Phthalate  (cytosol)
   Genes: KC5_RS0104325 or I6L88_RS04405 [WP_002263802.1]

3. cis-3-Chloro-2-propene-1-ol:NAD+ oxidoreductase
   cis-3-Chloro-2-propene-1-ol + NAD+ ⇌ cis-3-Chloroallyl aldehyde + H+ + NADH  (cytosol)
   Genes: KC5_RS0100620 or KC5_RS0108125

4. Cyromazine hydrolase
   Cyclopropylmelamine + H2O + H+ ⇌ N-Cyclopropylammeline + Ammonium  (cytosol)
   Genes: KC5_RS0108050

5. N-Cyclopropylammeline Hydrolase
   N-Cyclopropylammeline + H2O + H+ ⇌ N-Cyclopropylammelide + Ammonium  (cytosol)
   Genes: KC5_RS0108050

6. N-Cyclopropylammelide Hydrolase
   N-Cyclopropylammelide + H2O + H+ ⇌ Cyanuric acid + Cyclopropylamine  (cytosol)
   Genes: KC5_RS0108050

7. Dichloromethane chloride-lyase (chloride-hydrolysing)
   Dichloromethane + H2O ⇌ 2 Hydrochloric Acid + formaldehyde  (cytosol)
   Genes: WP_002262290.1 or KC5_RS0104600

8. formaldehyde:NAD+ oxidoreductase (mycothiol-formylating)
   formaldehyde + Mycothiol + NAD+ ⇌ H+ + NADH + S-Formylmycothiol  (cytosol)
   Genes: I6L88_RS04405 [WP_002263802.1] or KC5_RS0104325

9. 5-deoxy-5-fluorocytidine aminohydrolase
   5-Deoxy-5-fluorocytidine + H2O + H+ ⇌ 5-Deoxy-5-fluorouridine + Ammonium  (cytosol)
   Genes: KC5_RS0102490

10. N-Formimino-L-aspartate hydroxylase
   N-Formimino-L-aspartate ⇌ H2O + Imidazolone acetate  (cytosol)
   Genes: KC5_RS0105375

11. 5-fluorouridine monophosphate:diphosphate phospho-alpha-D-ribosyl-transferase
   5-Fluorouracil + H+ + 5-Phospho-alpha-D-ribose 1-diphosphate ⇌ 5-Fluorouridine monophosphate + Diphosphate  (cytosol)
   Genes: purF [WP_002263130.1] or KC5_RS0100185

12. 2-Hydroxy-cyclohexan-1-one amidohydrolase
   epsilon-Caprolactam + H2O ⇌ 6-Aminohexanoate  (cytosol)
   Genes: KC5_RS0105375

13. Trichloroethanol:NAD+ Oxidoreductase, EC 1.1.1.1
   Chloral Hydrate + H+ + NADH → Trichloroethanol + H2O + NAD+  (cytosol)
   Genes: KC5_RS0100620 or KC5_RS0108125

14. 4-Hydroxymethylsalicylaldehyde: NAD+ Oxidoreductase
   2-Hydroxy-4-hydroxymethyl-benzaldehyde + H2O + NAD+ ⇌ 4-Hydroxymethylsalicylate + 2 H+ + NADH  (cytosol)
   Genes: KC5_RS0104325 or I6L88_RS04405 [WP_002263802.1]

15. 1-Hydroxy-2-naphthaldehyde: NAD+ Oxidoreductase
   1-Hydroxy-2-naphthaldehyde + H2O + NAD+ ⇌ 1-Hydroxy-2-naphthoate + 2 H+ + NADH  (cytosol)
   Genes: KC5_RS0104325 or I6L88_RS04405 [WP_002263802.1]

16. 2-hydroxy-6-oxocyclohexane-1-carbonyl-CoA hydrolase (decyclizing)
   6-Oxo-2-hydroxycyclohexane-1-carboxyl-CoA + H2O ⇌ 3-Hydroxypimelyl-CoA + H+  (cytosol)
   Genes: WP_002265175.1 or KC5_RS0100495

17. 4-hydroxy-5-phenyltetrahydro-1,3-oxazin-2-one:NAD+ oxidoreductase
   4-Hydroxy-5-phenyltetrahydro-1,3-oxazin-2-one + NAD+ ⇌ 5-Phenyl-1,3-oxazinane-2,4-dione + H+ + NADH  (cytosol)
   Genes: KC5_RS0100620 or KC5_RS0108125

18. 3-Isopropylbut-3-enoyl-CoA thioesterase
   3-Isopropylbut-3-enoyl-CoA + H2O ⇌ 3-Isopropylbut-3-enoic acid + CoA + 2 H+  (cytosol)
   Genes: WP_002265175.1 or KC5_RS0100495

19. 2-Ketocyclohexane-1-carboxyl-CoA Hydrolase
   2-Oxocyclohexane-1-carbonyl-CoA + H2O ⇌ 2 H+ + Pimeloyl-CoA  (cytosol)
   Genes: KC5_RS0100495 or WP_002265175.1

20. ATP:5-methyldeoxycytidine-5-phosphate phosphotransferase
   ATP + Deoxy-5-methylcytidylate ⇌ 5-Methyldeoxycytidine diphosphate + ADP  (cytosol)
   Genes: WP_002268374.1

21. 3-Methylsalicylaldehyde: NAD+ Oxidoreductase
   H2O + 2-Hydroxy-3-methylbenzaldehyde + NAD+ ⇌ 3-Methylsalicylate + 2 H+ + NADH  (cytosol)
   Genes: I6L88_RS04405 [WP_002263802.1] or KC5_RS0104325

22. 1-Naphthaldehyde: NAD+ Oxidoreductase
   1-Naphthaldehyde + H2O + NAD+ ⇌ alpha-Naphthoic acid + 2 H+ + NADH  (cytosol)
   Genes: I6L88_RS04405 [WP_002263802.1] or KC5_RS0104325

23. 2-Naphthaldehyde: NAD+ Oxidoreductase
   2-Naphthaldehyde + H2O + NAD+ ⇌ beta-Naphthoic acid + 2 H+ + NADH  (cytosol)
   Genes: KC5_RS0104325 or I6L88_RS04405 [WP_002263802.1]

24. 2-phenyl-1,3-propanediol monocarbamate:NAD+ oxidoreductase
   2-Phenyl-1,3-propanediol monocarbamate + NAD+ ⇌ 3-Carbamoyl-2-phenylpropionaldehyde + H+ + NADH  (cytosol)
   Genes: KC5_RS0100620 or KC5_RS0108125

25. trans-3-Chloro-2-propene-1-ol:NAD+ oxidoreductase
   NAD+ + trans-3-Chloro-2-propene-1-ol ⇌ H+ + NADH + trans-3-Chloroallyl aldehyde  (cytosol)
   Genes: KC5_RS0100620 or KC5_RS0108125

26. 6-thioinosine 5-monophosphate:NAD+ oxidoreductase
   6-Thioinosine 5-monophosphate + H2O + NAD+ ⇌ 6-Thioxanthine 5-monophosphate + H+ + NADH  (cytosol)
   Genes: WP_019320815.1

27. ATP:viomycin O-phosphotransferase
   ATP + Viomycin ⇌ ADP + H+ + O-Phosphoviomycin  (cytosol)
   Genes: KC5_RS0107070 or I6L88_RS02015 [WP_002262954.1]

Subsystem: Xenobiotics metabolism